ATP-driven transport in an organism or community that the file does not name
Subsystem of SRR9206220.asm1 (Gibbons-Lab/2021_microbiome_course_data), a genome-scale metabolic model of an organism or community that the file does not name. It holds 10 reactions and 7 genes.
The model file names no subsystems; reactions are grouped by the subsystem or pathway that their identifiers have in BiGG, VMH, KEGG or MetaCyc, so a group may be only a fragment of its pathway.

1. L-arginine transport via ABC system, EC 3.6.3.21
   L-Arginine [extracellular space] + ATP [cytosol] + H2O [cytosol] -> ADP [cytosol] + L-Arginine [cytosol] + H+ [cytosol] + Phosphate [cytosol]
   Genes: k141_2008_2 or k141_327_1 or k141_331_29 or k141_642_5

2. L-asparagine transport via ABC system
   L-Asparagine [extracellular space] + ATP [cytosol] + H2O [cytosol] -> ADP [cytosol] + L-Asparagine [cytosol] + H+ [cytosol] + Phosphate [cytosol]
   Genes: k141_2008_2 or k141_327_1 or k141_642_5

3. Glycine transport via ABC system
   ATP [cytosol] + Glycine [extracellular space] + H2O [cytosol] -> ADP [cytosol] + Glycine [cytosol] + H+ [cytosol] + Phosphate [cytosol]
   Genes: k141_2008_2 or k141_327_1 or k141_642_5

4. L-lysine transport via ABC system, EC 3.6.3.21
   ATP [cytosol] + H2O [cytosol] + L-Lysine [extracellular space] -> ADP [cytosol] + H+ [cytosol] + L-Lysine [cytosol] + Phosphate [cytosol]
   Genes: k141_2008_2 or k141_327_1 or k141_642_5

5. NAabc
   ATP [cytosol] + H2O [cytosol] + Sodium [extracellular space] -> ADP [cytosol] + H+ [cytosol] + Sodium [cytosol] + Phosphate [cytosol]
   Genes: k141_103_1 or k141_233_2

6. PHEabc
   ATP [cytosol] + H2O [cytosol] + L-Phenylalanine [extracellular space] -> ADP [cytosol] + H+ [cytosol] + L-Phenylalanine [cytosol] + Phosphate [cytosol]
   Genes: k141_2008_2 or k141_327_1 or k141_642_5

7. L-serine transport via ABC system
   ATP [cytosol] + H2O [cytosol] + L-Serine [extracellular space] -> ADP [cytosol] + H+ [cytosol] + Phosphate [cytosol] + L-Serine [cytosol]
   Genes: k141_2008_2 or k141_327_1 or k141_642_5

8. L-threonine transport via ABC system
   ATP [cytosol] + H2O [cytosol] + L-Threonine [extracellular space] -> ADP [cytosol] + H+ [cytosol] + Phosphate [cytosol] + L-Threonine [cytosol]
   Genes: k141_2008_2 or k141_217_1 or k141_327_1 or k141_642_5

9. TRPabc
   ATP [cytosol] + H2O [cytosol] + L-Tryptophan [extracellular space] -> ADP [cytosol] + H+ [cytosol] + Phosphate [cytosol] + L-Tryptophan [cytosol]
   Genes: k141_2008_2 or k141_327_1 or k141_642_5

10. TYRabc
   ATP [cytosol] + H2O [cytosol] + L-Tyrosine [extracellular space] -> ADP [cytosol] + H+ [cytosol] + Phosphate [cytosol] + L-Tyrosine [cytosol]
   Genes: k141_2008_2 or k141_327_1 or k141_642_5